RA1 (SystemsBioinformatics/pub-data): Biosynthesis of ansamycins
Organism: Pseudomonas putida KT2440
3 reactions and 2 genes.

reaction | equation | compartment | EC | gene rule | PMID
R06590: sedoheptulose-7-phosphate:D-glyceraldehyde-3-phosphate glycolaldehydetransferase; | D-Ribose 5-phosphate + Aminofructose 6-phosphate <-> Sedoheptulose 7-phosphate + Iminoerythrose 4-phosphate | system | 2.2.1.1 | PP_4965 | -
R09853: carbamoyl-phosphate:20-O-methyl-19-chloroproansamitocin carbamoyltransferase | Carbamoyl phosphate + 20-O-Methyl-19-chloroproansamitocin <-> Orthophosphate + N-Demethyl-desepoxymaytansinol | system | 2.1.3.- | PP_4944 | -
R09858: carbamoyl-phosphate:ansamitocinoside-P-3 carbamoyltransferase | Carbamoyl phosphate + Ansamitocinoside P-3 <-> Orthophosphate + 4''-O-Carbamoyl ansamitocinoside P-3 | system | 2.1.3.- | PP_4944 | -